L-ascorbate degradation II (bacterial, aerobic) in an organism or community that the file does not name
Subsystem of output_orthofinder_from_UTI89 (PaulineGHG/aucomana), a genome-scale metabolic model of an organism or community that the file does not name. It holds 3 reactions and 5 genes.

1. putative hexulose-6-phosphate isomerase (LXULRU5P-RXN)
   L-xylulose 5-phosphate => L-ribulose 5-phosphate  (cytosol)
   Genes: (LF82_2376) or (LF82_2129)

2. probable sugar isomerase SgaE (RIBULPEPIM-RXN)
   L-ribulose 5-phosphate <=> D-xylulose 5-phosphate  (cytosol)
   Genes: (LF82_2377) or (LF82_0108)

3. cryptic L-xylulose kinase (RXN0-704)
   3-dehydro-L-gulonate + ATP => H+ + 3-dehydro-L-gulonate 6-phosphate + ADP  (cytosol)
   Genes: LF82_1250